Anaplerotic Reactions in Zymomonas mobilis subsp. mobilis ZM4 = ATCC 31821
Subsystem of Zm_model_april_29_anaerobic_GF_2026 (nnguyen3/Zmobilis-OptKnock), a genome-scale metabolic model of Zymomonas mobilis subsp. mobilis ZM4 = ATCC 31821. It holds 6 reactions and 7 genes.

- Diphosphate + H2O → H+ + 2 Phosphate in the cytosol. Inorganic diphosphatase (EC 3.6.1.1), encoded by ZMO1_ZMO1507.
- Nicotinamide adenine dinucleotide + L-Malate → Pyruvate + Nicotinamide adenine dinucleotide - reduced + CO2 in the cytosol. Malic enzyme (NAD) (EC 1.1.1.38, 1.1.1.39), encoded by ZMO1_ZMO1955.
- Isocitrate → Glyoxylate + Succinate in the cytosol. Isocitrate lyase (EC 4.1.3.1), encoded by ZMO1_ZMO0558.
- Phosphoenolpyruvate + H2O + CO2 → H+ + Phosphate + Oxaloacetate in the cytosol. Phosphoenolpyruvate carboxylase (EC 4.1.1.31), encoded by ZMO1_ZMO1496.
- L-Malate + Nicotinamide adenine dinucleotide phosphate → Nicotinamide adenine dinucleotide phosphate - reduced + Pyruvate + CO2 in the cytosol. Malic enzyme (NADP) (EC 1.1.1.40), encoded by ZMO1_ZMO1955.
- Inorganic triphosphate + H2O → H+ + Phosphate + Diphosphate in the cytosol. Inorganic triphosphatase (EC 3.6.1.25), encoded by ZMO1_ZMO0403 or ZMO1_ZMO0713 or ZMO1_ZMO0985.

Genes: ZMO1_ZMO1507, ZMO1_ZMO1955, ZMO1_ZMO0558, ZMO1_ZMO1496, ZMO1_ZMO0403, ZMO1_ZMO0713, ZMO1_ZMO0985